Cardiolipin Biosynthesis CL(i-12:0/i-18:0/i-15:0/i-17:0) (SMP0053174, PW054082)

Organism: Homo sapiens
Category: Disease

Description:
Cardiolipin (CL) is an important component of the inner mitochondrial membrane where it constitutes about 20% of the total lipid composition. It is essential for the optimal function of numerous enzymes that are involved in mitochondrial energy metabolism. (Wikipedia) Cardiolipin biosynthesis occurs mainly in the mitochondria, but there also exists an alternative synthesis route for CDP-diacylglycerol that takes place in the endoplasmic reticulum. This second route may supplement this pathway. All membrane-localized enzymes are coloured dark green in the image. First, dihydroxyacetone phosphate (or glycerone phosphate) from glycolysis is used by the cytosolic enzyme glycerol-3-phosphate dehydrogenase [NAD(+)] to synthesize sn-glycerol 3-phosphate. Second, the mitochondrial outer membrane enzyme glycerol-3-phosphate acyltransferase esterifies an acyl-group to the sn-1 position of sn-glycerol 3-phosphate to form 1-acyl-sn-glycerol 3-phosphate (lysophosphatidic acid or LPA). Third, the enzyme 1-acyl-sn-glycerol-3-phosphate acyltransferase converts LPA into phosphatidic acid (PA or 1,2-diacyl-sn-glycerol 3-phosphate) by esterifying an acyl-group to the sn-2 position of the glycerol backbone. PA is then transferred to the inner mitochondrial membrane to continue cardiolipin synthesis. Fourth, magnesium-dependent phosphatidate cytidylyltransferase catalyzes the conversion of PA into CDP-diacylglycerol. Fifth, CDP-diacylglycerol--glycerol-3-phosphate 3-phosphatidyltransferase synthesizes phosphatidylglycerophosphate (PGP). Sixth, phosphatidylglycerophosphatase and protein-tyrosine phosphatase dephosphorylates PGP to form phosphatidylglycerol (PG). Last, cardiolipin synthase catalyzes the synthesis of cardiolipin by transferring a phosphatidyl group from a second CDP-diacylglycerol to PG. It requires a divalent metal cation cofactor. Newly synthesized cardiolipins undergo remodeling, a process carried out by the enzyme tafazzin. A mutated tafazzin gene disrupts this post-synthetic remodeling and causes Barth syndrome (BTHS), an X-linked human disease (PMID: 16973164). BTHS patients seem to lack acyl specificity and consequently, many potential cardiolipin species can exist (PMID: 16226238).

Steps:
1. NADH + Dihydroxyacetone phosphate + Hydrogen Ion => NAD + Glycerol 3-phosphate; catalysed by Glycerol-3-phosphate dehydrogenase [NAD(+)], cytoplasmic (GPD1)
2. Isododecanoyl-CoA + Glycerol 3-phosphate => Coenzyme A + LPA(i-12:0/0:0); catalysed by Glycerol-3-phosphate acyltransferase 1, mitochondrial (GPAM)
3. LPA(i-12:0/0:0) + Isooctadecanoyl-CoA => Coenzyme A + PA(i-12:0/i-18:0); catalysed by 1-acyl-sn-glycerol-3-phosphate acyltransferase epsilon (AGPAT5)
4. Cytidine triphosphate + PA(i-12:0/i-18:0) => CDP-DG(i-12:0/i-18:0) + Pyrophosphate; catalysed by Phosphatidate cytidylyltransferase 2 (CDS2); EC 2.7.7.41
5. CDP-DG(i-12:0/i-18:0) + Glycerol 3-phosphate => Cytidine monophosphate + PGP(i-12:0/i-18:0); catalysed by CDP-diacylglycerol--glycerol-3-phosphate 3-phosphatidyltransferase, mitochondrial (PGS1); EC 2.7.8.5
6. Water + PGP(i-12:0/i-18:0) => PG(i-12:0/i-18:0) + Phosphate; catalysed by Phosphatidylglycerophosphatase and protein-tyrosine phosphatase 1 (PTPMT1)
7. CDP-DG(i-15:0/i-17:0) + PG(i-12:0/i-18:0) => Cytidine monophosphate + CL(i-12:0/i-18:0/i-15:0/i-17:0); catalysed by Cardiolipin synthase (CRLS1)

Linked pathways:
Glycolysis via Dihydroxyacetone phosphate

Proteins:
Phosphatidate cytidylyltransferase 2 (CDS2, O95674); Cardiolipin synthase (CRLS1, Q9UJA2); CDP-diacylglycerol--glycerol-3-phosphate 3-phosphatidyltransferase, mitochondrial (PGS1, Q32NB8); Glycerol-3-phosphate acyltransferase 1, mitochondrial (GPAM, Q9HCL2); Glycerol-3-phosphate dehydrogenase [NAD(+)], cytoplasmic (GPD1, P21695); Phosphatidylglycerophosphatase and protein-tyrosine phosphatase 1 (PTPMT1, Q8WUK0); 1-acyl-sn-glycerol-3-phosphate acyltransferase epsilon (AGPAT5, Q9NUQ2)

Metabolites:
CDP-DG(i-12:0/i-18:0); CDP-DG(i-15:0/i-17:0); CL(i-12:0/i-18:0/i-15:0/i-17:0); Coenzyme A; Cytidine monophosphate; Cytidine triphosphate; Dihydroxyacetone phosphate; Glycerol 3-phosphate; Hydrogen Ion; Isododecanoyl-CoA; Isooctadecanoyl-CoA; LPA(i-12:0/0:0); NAD; NADH; PA(i-12:0/i-18:0); PG(i-12:0/i-18:0); PGP(i-12:0/i-18:0); Phosphate; Pyrophosphate; Water

References:
PMID 16678169, PMID 21173190, PMID 22409430, PMID 18238778, PMID 16460752, PMID 24549054, PMID 7772607, PMID 14702039, PMID 17974005